Gut microbiome atlas model msp_0287, a genome-scale metabolic model of Alistipes ihumii (metagenomic species pangenome msp_0287): subsystems with one or two reactions
The model file names no subsystems; reactions are grouped by the subsystem or pathway that their identifiers have in BiGG, VMH, KEGG or MetaCyc, so a group may be only a fragment of its pathway.

(aminomethyl)phosphonate degradation
- H2O + PPi => 2 Phosphate + 2 H+ in the cytosol. Pyrophosphate phosphohydrolase (EC 3.6.1.1), no gene assigned.

pyruvate fermentation to acetate and lactate I
- NAD + CoA + Pyruvate => NADH + CO2 + Acetyl-CoA in the cytosol. pyruvate:NAD+ 2-oxidoreductase (CoA-acetylating) (EC 1.2.4.1, 1.8.1.4, 2.3.1.12, 1.2.1.51), no gene assigned.

superoxide radicals degradation
- 2 O2- => O2 + H2O2 in the cytosol. Superoxide:superoxide oxidoreductase (EC 1.15.1.1), no gene assigned.

glucose and glucose-1-phosphate degradation
- H2O + Glucose-1-phosphate => Phosphate + D-Glucose + H+ in the cytosol. D-Glucose-1-phosphate phosphohydrolase (EC 3.1.3.10), no gene assigned.

Carbon fixation pathways in prokaryotes
- Acetyl-CoA + Oxaloacetate => (3S)-Citryl-CoA in the cytosol. (3S)-Citryl-CoA oxaloacetate-lyase (EC 4.1.3.34), no gene assigned.

D-Alanine metabolism
- L-Alanine <=> D-Alanine in the cytosol. L-Alanine racemase (EC 5.1.1.1), no gene assigned.
- ATP + 2 D-Alanine => ADP + Phosphate + H+ + Ala-Ala in the cytosol. D-AlanineD-Alanine ligase (ADP-forming) (EC 6.3.2.4), no gene assigned.

superpathway of chorismate metabolism
- H2O + GTP => Formate + H+ + 7,8-Dihydroneopterin 3'-triphosphate in the cytosol. GTP 7,8-8,9-dihydrolase (EC 3.5.4.16), no gene assigned.

S-methyl-5-thio-alpha-D-ribose 1-phosphate degradation II
- MTTL + O-Acetyl-L-homoserine => Acetate + L-Methionine + H+ in the cytosol. O-Acetyl-L-homoserine acetate-lyase (adding methanethiol) (EC 2.5.1.49, 4.2.99.10), no gene assigned.

pentose phosphate pathway (oxidative branch) I
- NADP + D-glucose-6-phosphate <=> NADPH + H+ + 6-phospho-D-glucono-1-5-lactone in the cytosol. D-Glucose-6-phosphate:NADP+ 1-oxoreductase (EC 1.1.1.49), no gene assigned.

trehalose biosynthesis I
- UDP-glucose + D-glucose-6-phosphate <=> UDP + Trehalose 6-phosphate in the cytosol. UDPglucose:D-glucose-6-phosphate 1-alpha-D-glucosyltransferase (EC 2.4.1.15), no gene assigned.

sorbitol biosynthesis II
- D-Glucose + D-Fructose => Gluconolactone + Sorbitol in the cytosol. D-Glucose:D-fructose oxidoreductase (EC 1.1.99.28), no gene assigned.

beta-alanine biosynthesis II
- ATP + CoA + H+ + Propionate => PPi + AMP + Propionyl-CoA in the cytosol. Propanoate:CoA ligase (AMP-forming) (EC 6.2.1.17, 6.2.1.1), no gene assigned.

glycerol degradation V
- Phosphoenolpyruvate + Glycerone => Pyruvate + Glycerone-phosphate in the cytosol. Phosphoenolpyruvate:glycerone phosphotransferase (EC 2.7.1.121), no gene assigned.

Carbon fixation in photosynthetic organisms
- D-fructose-6-phosphate + Glyceraldehyde3-phosphate <=> D-Xylulose5-phosphate + D-Erythrose4-phosphate in the cytosol. D-Fructose 6-phosphate:D-glyceraldehyde-3-phosphate glycolaldehyde (EC 2.2.1.1), no gene assigned.
- Sedoheptulose 1,7-bisphosphate <=> Glycerone-phosphate + D-Erythrose4-phosphate in the cytosol. Sedoheptulose 1,7-bisphosphate D-glyceraldehyde-3-phosphate-lyase (EC 4.1.2.13), no gene assigned.

superpathway of (Kdo)2-lipid A biosynthesis
- D-Arabinose5-phosphate <=> D-Ribulose5-phosphate in the cytosol. D-Arabinose-5-phosphate ketol-isomerase (EC 5.3.1.13), no gene assigned.

succinoglycan biosynthesis
- UDP-galactose + Undecaprenylphosphate <=> UMP + alpha-D-Galactosyl-diphosphoundecaprenol in the cytosol. UDP galactose:undecaprenyl-phosphate galactose phosphotransferase (EC 2.7.8.6), no gene assigned.

L-idonate degradation
- NADH + H+ + 5-Dehydrogluconate => NAD + GLCN in the cytosol. D-Gluconate:NAD+ 5-oxidoreductase (EC 1.1.1.69), no gene assigned.
- NADPH + H+ + 5-Dehydrogluconate => NADP + GLCN in the cytosol. D-Gluconate:NADP+ 5-oxidoreductase (EC 1.1.1.69), no gene assigned.

sedoheptulose bisphosphate bypass
- ATP + Sedoheptulose7-phosphate => ADP + Sedoheptulose 1,7-bisphosphate in the cytosol. ATP:Sedoheptulose 7-phosphate 1-phosphotransferase (EC 2.7.1.11), no gene assigned.

L-lysine biosynthesis I
- Pyruvate + L-Aspartate4-semialdehyde => 2 H2O + H+ + Dihydrodipicolinate in the cytosol. L-Aspartate-4-semialdehyde hydro-lyase (adding pyruvate and (EC 4.2.1.52), no gene assigned.

C5-Branched dibasic acid metabolism
- L-Citramalyl-CoA <=> H2O + Itaconyl-CoA in the cytosol. L-Citramalyl-CoA hydro-lyase (EC 4.2.1.56), no gene assigned.

Cyanoamino acid metabolism
- H2O + (R)-Amygdalin => D-Glucose + (R)-Prunasin in the cytosol. amygdalin beta-glucosidase (EC 3.2.1.117), no gene assigned.
- H2O + (R)-Prunasin => D-Glucose + Mandelonitrile in the cytosol. (R)-Prunasin beta-D-glucohydrolase (EC 3.2.1.118), no gene assigned.

Penicillin and cephalosporin biosynthesis
- H2O + Cephalosporin C => Acetate + H+ + Deacetylcephalosporin C in the cytosol. Cephalosporin-C acetylhdrolase (EC 3.1.1.41), no gene assigned.
- H2O + Penam => H+ + Penicilloic acid in the cytosol. Penicillin hydrolase (EC 3.5.2.6), no gene assigned.

methylglyoxal degradation VI
- NADH + H+ + D-Lactaldehyde => NAD + (R)-1,2-Propanediol in the cytosol. (R)-Propane-1,2-diol:NAD+ oxidoreductase (EC 1.1.1.77), no gene assigned.

Lysine degradation
- H2O + NAD + 4-Trimethylammoniobutanal => NADH + 2 H+ + gamma-butyrobetaine in the cytosol. 4-Trimethylammoniobutanal:NAD+ 1-oxidoreductase (EC 1.2.1.3, 1.2.1.47), no gene assigned.
- Glycine + 4-Trimethylammoniobutanal <=> 3-Hydroxy-N6,N6,N6-trimethyl-L-lysine in the cytosol. 5,10-Methylenetetrahydrofolate:glycine hydroxymethyltransferase (EC 2.1.2.1, 4.1.2.-), no gene assigned.

superpathway of seleno-compound metabolism
- O-Acetyl-L-serine + Selenide <=> Acetate + H+ + Selenocysteine in the cytosol. O3-Acetyl-L-serine acetate-lyase (adding hydrogen sulfide) (EC 2.5.1.47), no gene assigned.

D-Arginine and D-ornithine metabolism
- H2O + NADP + 2,4-Diaminopentanoate <=> NADPH + NH3 + H+ + 2-Amino-4-oxopentanoate in the cytosol. D-threo-2,4-diaminopentanoate:NADP+ oxidoreductase(phosphorylating) (EC 1.2.1.12, 1.4.1.12), no gene assigned.

Steroid biosynthesis
- S-Adenosyl-L-methionine + Zymosterol => S-Adenosyl-homocysteine + H+ + Fecosterol in the cytosol. S-Adenosyl-L-methionine:zymosterol C-methyltransferase (EC 2.1.1.41), no gene assigned.
- S-Adenosyl-L-methionine + Cycloartenol => S-Adenosyl-homocysteine + H+ + 24-Methylenecycloartanol in the cytosol. rxn07312 (EC 2.1.1.41), no gene assigned.

enterobacterial common antigen biosynthesis
- 2-Oxoglutarate + dTDP-4-amino-4,6-dideoxy-D-galactose => L-Glutamate + dTDP-4-oxo-6-deoxy-D-glucose in the cytosol. dTDP-4-amino-4,6-dideoxy-D-galactose:2-oxoglutarate aminotransferase (EC 2.6.1.59, 2.6.1.33), no gene assigned.
- UDP-N-acetylglucosamine + Undecaprenylphosphate <=> UMP + Undecaprenyl diphospho N-acetyl-glucosamine in the cytosol. UDP-N-acetylglucosamine:undecaprenylphosphate N-acetylglucosamine -1-phosphate transferase (EC 2.7.8.33), no gene assigned.

lactose degradation II
- H2O + 3-Ketolactose => beta-D-Glucose + 3-Keto-beta-D-galactose in the cytosol. 3-Ketolactose galactohydrolase (EC 3.2.1.23), no gene assigned.

Selenocompound metabolism
- H2O + Selenocystathionine => NH3 + Pyruvate + Selenohomocysteine in the cytosol. Selenocystathionine L-homocysteine-lyase (deaminating) (EC 4.4.1.8), no gene assigned.
- 3 NADPH + 3 H+ + Selenite => 3 H2O + 3 NADP + Selenide in the cytosol. Hydrogen selenide:NADP+ oxidoreductase (EC 1.8.1.-), no gene assigned.

Caprolactam degradation
- NADPH + H+ + 6-Oxohexanoate => NADP + 6-Hydroxyhexanoate in the cytosol. 6-Hydroxyhexanoate:NADP+ oxidoreductase (EC 1.1.1.2), no gene assigned.
- FADH2 + 5-Carboxy-2-pentenoyl-CoA => FAD + Adipyl-CoA in the cytosol. dicarboxylate acyl-coa dehydrogenase (c6:0) (EC 1.3.99.-), no gene assigned.

Polycyclic aromatic hydrocarbon degradation
- NAD + Phthalate-4,5-cis-dihydrodiol => NADH + H+ + 4,5-Dihydroxyphthalate in the cytosol. cis-4,5-dihydroxycyclohexa-1(6),2-diene-1,2-dicarboxylate:NAD+ (EC 1.3.1.64), no gene assigned.

Butirosin and neomycin biosynthesis
- NADH + FMN + H+ => NAD + FMNH2 in the cytosol. FMNH2:NAD+ oxidoreductase (EC 1.5.1.29), no gene assigned.
- NADPH + FMN + H+ => NADP + FMNH2 in the cytosol. FMNH2:NADP+ oxidoreductase (EC 1.5.1.29), no gene assigned.

Limonene and pinene degradation
- H2O + NAD + Perillaldehyde => NADH + 2 H+ + Perillic acid in the cytosol. Aldehyde:NAD+ oxidoreductase (EC 1.2.1.3), no gene assigned.

Biosynthesis of ansamycins
- ribose-5-phosphate + Aminofructose 6-phosphate => Sedoheptulose7-phosphate + Iminoerythrose 4-phosphate in the cytosol. sedoheptulose-7-phosphate:D-glyceraldehyde-3-phosphate (EC 2.2.1.1), no gene assigned.

Naphthalene degradation
- NADH + H+ + 1-Naphthaldehyde => NAD + 1-Naphthalenemethanol in the cytosol. alcohol:NAD+ oxidoreductase (EC 1.1.1.1), no gene assigned.
- NADH + H+ + 2-Naphthaldehyde => NAD + (2-Naphthyl)methanol in the cytosol. alcohol:NAD+ oxidoreductase (EC 1.1.1.1), no gene assigned.

Metabolism of xenobiotics by cytochrome P450
- NAD + Chloral hydrate => NADH + 2 H+ + Trichloroacetate in the cytosol. Chloral:NAD(P)+ oxidoreductase (EC 1.2.1.5), no gene assigned.

superpathway of L-arginine and L-ornithine degradation
- 4-Aminobutanal => H2O + 1-Pyrroline in the cytosol. rxn05118 (EC 2.6.1.82), no gene assigned.

long-chain fatty acid activation
- ATP + CoA + H+ + Myristic acid => PPi + AMP + Myristoyl-CoA in the cytosol. fatty-acid--CoA ligase (tetradecanoate) (EC 6.2.1.3), no gene assigned.

N-Glycan biosynthesis
- GDP-mannose + Dolichyl phosphate <=> GDP + Dolichyl phosphate D-mannose in the cytosol. GDPmannose:dolichyl-phosphate O-beta-D-mannosyltransferase (EC 2.4.1.83), no gene assigned.

Salmonella enterica serotype O:4 O antigen biosynthesis (group B1)
- CDP-abequose + D-Mannosyl-L-rhamnosyl-D-galactose-1-diphospholipid <=> CDP + D-Abequosyl-D-mannosyl-rhamnosyl-D-galactose-1-diphospholipid in the cytosol. CDPabequose:D-mannosyl-L-rhamnosyl-D-galactose-1-diphospholipid (EC 2.4.1.60), no gene assigned.

Glycosphingolipid biosynthesis - ganglio series
- H2O + GM2 => N-Acetyl-D-chondrosamine + GM3 in the cytosol. N-Acetyl-D-galactosaminyl-(N-acetylneuraminyl)-D-galactosyl-D- (EC 3.2.1.52), no gene assigned.

hypusine biosynthesis
- NADH + 2 H+ + Dehydrospermidine => NAD + Spermidine in the cytosol. rxn07308 (EC 2.5.1.46), no gene assigned.

UREA CYCLE
- 2 ATP + NH3 + H2CO3 => 2 ADP + Phosphate + H+ + Carbamoylphosphate in the cytosol. rxn07456 (EC 6.3.5.5), no gene assigned.

vancomycin resistance I
- H2O + Ala-Ala <=> 2 D-Alanine in the cytosol. D-Ala-D-Ala dipeptidase (EC 3.4.13.22, 3.4.17.14), no gene assigned.

Biosynthesis of unsaturated fatty acids
- NADPH + H+ + 3-Oxostearoyl-CoA => NADP + 3-Hydroxystearoyl-CoA in the cytosol. rxn07573 (EC 1.1.1.-), no gene assigned.

superpathway of cytosolic glycolysis (plants), pyruvate dehydrogenase and TCA cycle
- NAD + CoA + 2-Oxoglutarate => NADH + CO2 + Succinyl-CoA in the cytosol. 2-Oxogluterate dehydrogenase (EC 1.2.4.2, 1.8.1.4, 2.3.1.61), no gene assigned.

superpathway of fatty acid biosynthesis II (plant)
- NADH + H+ + (2E)-Hexadecenoyl-[acp] => NAD + Palmitoyl-ACP in the cytosol. enoyl-[acyl-carrier-protein] reductase (NADH) (n-C16:0) (EC 1.3.1.9), no gene assigned.
- H2O + Palmitoyl-ACP => H+ + Palmitate + ACP in the cytosol. fatty-acyl-ACP hydrolase (EC 3.1.2.14), no gene assigned.

palmitate biosynthesis I (animals and fungi)
- NADPH + H+ + (2E)-Hexadecenoyl-[acp] => NADP + Palmitoyl-ACP in the cytosol. enoyl-[acyl-carrier-protein] reductase (NADPH) (n-C16:0) (EC 1.3.1.10), no gene assigned.

superpathway of branched chain amino acid biosynthesis
- NADPH + H+ + 2-Aceto-2-hydroxybutanoate => NADP + 2,3-Dihydroxy-3-methylvalerate in the cytosol. ketol-acid reductoisomerase (2-Acetolactate) (EC 1.1.1.86), no gene assigned.

superpathway of methylglyoxal degradation
- D-Lactate + Ubiquinone-8 => Pyruvate + Ubiquinol-8 in the cytosol. D-lactate dehydrogenase (EC 1.1.2.4), no gene assigned.

spermine and spermidine degradation I
- Acetyl-CoA + Spermidine => CoA + H+ + N1-Acetylspermidine in the cytosol. Spermidine acetyltransferase (EC 2.3.1.57), no gene assigned.

superpathway of phospholipid biosynthesis I (bacteria)
- Glycerol-3-phosphate + strcoa => CoA + 1-octadecanoyl-sn-glycerol 3-phosphate in the cytosol. stearoyl-glycerol-3-phosphate O-acyltransferase (EC 2.3.1.15), no gene assigned.

Flavone and flavonol biosynthesis
- H2O + Luteolin 7-O-[beta-D-glucuronosyl-(1->2)-beta-D-glucuronide]-4'-O-beta-D- glucuronide => Glucuronate + Luteolin 7-O-beta-D-diglucuronide in the cytosol. beta-D-glucuronoside glucuronosohydrolase (EC 3.2.1.31), no gene assigned.

Phosphonate and phosphinate metabolism
- Acetyl-CoA + Demethylphosphinothricin <=> CoA + N-Adpt in the cytosol. acetyl-CoA:demethylphosphinothricin N-acetyltransferase (EC 2.3.1.-, 2.3.1.183), no gene assigned.

sulfide oxidation III (persulfide dioxygenase)
- H2O + O2 + S-Sulfanylglutathione => GSH + Sulfite in the cytosol. S-sulfanylglutathione:oxygen oxidoreductase (EC 1.13.11.18), no gene assigned.

ketogluconate metabolism
- NADP + L-Sorbosonate <=> NADPH + H+ + 2,5-diketo-D-gluconate in the cytosol. 2-dehydro-L-idonate:NADP+ 5-oxidoreductase (EC 1.1.1.274), no gene assigned.

ATP biosynthesis
- ADP [cytosol] + Phosphate [cytosol] + 4 H+ [extracellularC] => H2O [cytosol] + ATP [cytosol] + 3 H+ [cytosol]. ATP synthase (four protons for one ATP) (periplasm) (EC 3.6.3.14, 7.1.2.2), no gene assigned.

L-leucine degradation I
- ADP + Phosphate + Isovaleryl-CoA => ATP + CoA + Isovaleric acid in the cytosol. 4-Methyl-2-oxopentanoate:NAD+ oxidoreductase (EC 1.2.1.25), no gene assigned.